Glycerolipid metabolism in Agathobacter rectalis DSM 17629
Subsystem of 657318.4 (emmamglass/PATHGENN), a genome-scale metabolic model of Agathobacter rectalis DSM 17629. It holds 8 reactions and 13 genes.
The model file names no subsystems; reactions are grouped by the subsystem or pathway that their identifiers have in BiGG, VMH, KEGG or MetaCyc, so a group may be only a fragment of its pathway.
Gene identifiers with a prefix, such as ert:EUR_01350, appear to be sequence matches in KEGG and can belong to other species.

reaction | equation | compartment | EC | gene rule | PMID
Digalactosyl-diacylglycerol galactohydrolase | 2,3-Di-O-acyl-1-O-(6-O-alpha-D-galactosyl-beta-D-galactosyl)-D- glycerol + H2O <=> MGDG + alpha-D-Galactose | cytosol | 3.2.1.22 | ert:EUR_01350 | -
Monoacylglycerol Acylhydrolase | Glyceride + H2O <=> Carboxylic acid + H+ + Glycerol | cytosol | 3.1.1.23, 3.1.1.79 | tra:Trad_1870 | -
ATP:glycerol 3-phosphotransferase | ATP + Glycerol <=> ADP + H+ + Glycerol-3-phosphate | cytosol | 2.7.1.30 | ert:EUR_25580 | -
Sn-Glycerol-3-Phosphate Phosphohydrolase | Glycerol-3-phosphate + H2O => Glycerol + Phosphate | cytosol | 3.1.3.21 | serj:SGUI_0161 or apak:AP3564_14910 | -
ATP:1,2-diacylglycerol 3-phosphotransferase | 1,2-Diacyl-sn-glycerol + ATP <=> 1,2-diacyl-sn-glycerol 3-phosphate + ADP + H+ | cytosol | 2.7.1.107 | apr:Apre_0330 or ert:EUR_02880 or csci:HDCHBGLK_00663 | -
Diglucosyl diacylglycerol synthase | Glcbeta1->3acyl2Gro + UDP-glucose <=> Diglucosyl-diacylglycerol + UDP | cytosol | 2.4.1.-, 2.4.1.315 | ere:EUBREC_2007 | -
Phosphatidylglycerol:Membrane-Derived-Oligosaccharide-D-Glucose Glycerophosphotransferase | Phosphatidylglycerol + Diglucosyl-diacylglycerol <=> Glycerophosphoglycoglycerolipid + 1,2-Diacyl-sn-glycerol | cytosol | 2.7.8.20 | pmat:BBI11_05150 or tsg:HLK68_00145 or sje:AAV35_001450 or ccl:Clocl_1081 | -
UDPglucose:1,2-diacylglycerol 3-D-glucosyltransferase | UDP-glucose + 1,2-Diacyl-sn-glycerol <=> Glcbeta1->3acyl2Gro + UDP | cytosol | 2.4.1.157, 2.4.1.336 | ere:EUBREC_2007 | -

Genes: apr:Apre_0330, ert:EUR_02880, csci:HDCHBGLK_00663, ert:EUR_01350, ere:EUBREC_2007, ert:EUR_25580, pmat:BBI11_05150, tsg:HLK68_00145, sje:AAV35_001450, ccl:Clocl_1081, serj:SGUI_0161, apak:AP3564_14910, tra:Trad_1870